Path2Models BMID000000140214: Aminobenzoate degradation
Organism: Sulfurihydrogenibium azorense (strain Az-Fu1 / DSM 15241 / OCM 825)
1 reaction and 1 gene.
The model assigns no subsystems; reactions are grouped by the KEGG pathway of their KEGG reaction, so a group may be only a fragment of its pathway. Arrows are two-way because the pipeline did not curate directions.

1. Benzoyl phosphate phosphohydrolase, EC 3.6.1.7
   H2O + Benzoyl phosphate <=> 2 H(+) + benzoate + phosphate  (intracellular)
   Genes: SULAZ_1076